KBase model GCF_000240075.2, a genome-scale metabolic model of Flavobacterium columnare ATCC 49512: subsystems with one or two reactions
The model file names no subsystems; reactions are grouped by the subsystem or pathway that their identifiers have in BiGG, VMH, KEGG or MetaCyc, so a group may be only a fragment of its pathway.

Benzoate degradation
- NADP + (S)-3-Hydroxybutyryl-CoA <=> NADPH + H+ + Acetoacetyl-CoA in the cytosol. (S)-3-Hydroxybutanoyl-CoA:NADP+ oxidoreductase (EC 1.1.1.157), encoded by FCOL_RS07845.
- H2O + 3-oxoadipate-enol-lactone => H+ + 3-Oxoadipate in the cytosol. 4-Carboxymethylbut-3-en-4-olide enol-lactonohydrolase (EC 3.1.1.24), encoded by FCOL_RS09410.

superpathway of (Kdo)2-lipid A biosynthesis
- D-Arabinose5-phosphate <=> D-Ribulose5-phosphate in the cytosol. D-arabinose-5-phosphate aldose-ketose-isomerase (EC 5.3.1.13), encoded by FCOL_RS13075.

(aminomethyl)phosphonate degradation
- H2O + PPi => 2 Phosphate + H+ in the cytosol. diphosphate phosphohydrolase (EC 3.6.1.1), encoded by FCOL_RS04250.

Methionine Metabolism
- L-Serine + Homocysteine <=> H2O + Cystathionine in the cytosol. L-Serine hydro-lyase (adding homocysteine) (EC 4.2.1.22), encoded by FCOL_RS10825 and FCOL_RS01035.

Transport, Vacuolar
- H2O [cytosol] => H2O [extracellular space]. H2Ot5, no gene assigned.

Purine and Pyrimidine Biosynthesis
- S-Dihydroorotate + Menaquinone 8 => Orotate + Menaquinol 8 in the cytosol. dihydroorotic acid (menaquinone-8) (EC 1.3.3.1), encoded by FCOL_RS02995.

Cyanoamino acid metabolism
- L-Glutamate + L-3-Cyanoalanine <=> H2O + gamma-Glutamyl-beta-cyanoalanine in the cytosol. (5-Glutamyl)-peptide:amino-acid 5-glutamyltransferase (EC 2.3.2.2), encoded by FCOL_RS06515.
- NH3 + Formate => H2O + Formamide in the cytosol. Formamide amidohydrolase (EC 3.5.1.49), no gene assigned.

Transport, Outer Membrane Porin
- Nicotinamide ribonucleotide [extracellular space] <=> Nicotinamide ribonucleotide [cytosol]. NMN permease, encoded by FCOL_RS13790.
- K+ [extracellular space] <=> K+ [cytosol]. Potassium uptake (EC 1.A.1.-.-), encoded by FCOL_RS04705.

glycerol degradation I
- Glycerol [cytosol] <=> Glycerol [extracellular space]. glycerol transport in/out via diffusion reversible, encoded by FCOL_RS00395.

catechol degradation to beta-ketoadipate
- Muconolactone <=> H+ + cis,cis-Muconate in the cytosol. 2,5-Dihydro-5-oxofuran-2-acetate lyase (decyclizing) (EC 5.5.1.1), encoded by FCOL_RS00885.

Carbon fixation in photosynthetic organisms
- Sedoheptulose 1,7-bisphosphate <=> Glycerone-phosphate + D-Erythrose4-phosphate in the cytosol. Sedoheptulose 1,7-bisphosphate D-glyceraldehyde-3-phosphate-lyase (EC 4.1.2.-, 4.1.2.13), encoded by FCOL_RS04275.
- D-fructose-6-phosphate + Glyceraldehyde3-phosphate <=> D-Xylulose5-phosphate + D-Erythrose4-phosphate in the cytosol. D-Fructose 6-phosphate:D-glyceraldehyde-3-phosphate glycolaldehyde transferase (EC 2.2.1.1), encoded by FCOL_RS00605 or FCOL_RS00610.

Galactose metabolism
- ATP + D-Tagatose 6-phosphate <=> ADP + H+ + D-Tagatose 1,6-biphosphate in the cytosol. ATP:D-tagatose-6-phosphate 1-phosphotransferase (EC 2.7.1.11, 2.7.1.144, 2.7.1.56), encoded by FCOL_RS06845.
- UDP-glucose <=> UDP-galactose in the cytosol. UDPglucose 4-epimerase (EC 5.1.3.2), encoded by FCOL_RS03790 and FCOL_RS03430.

superoxide radicals degradation
- 2 H+ + 2 O2- => O2 + H2O2 in the cytosol. Superoxide:superoxide oxidoreductase (EC 1.15.1.1), encoded by (FCOL_RS09385 and FCOL_RS02085) or FCOL_RS06000.

superpathway of chorismate metabolism
- H2O + GTP => Formate + H+ + 7,8-Dihydroneopterin 3'-triphosphate in the cytosol. GTP 7,8-8,9-dihydrolase (EC 3.5.4.16), encoded by FCOL_RS01585.
- 1-4-Dihydroxy-2-naphthoate + Farnesylfarnesylgeraniol => CO2 + PPi + 2-Demethylmenaquinol 8 in the cytosol. 1,4-dihydroxy-2-naphthoate octaprenyltransferase (EC 2.5.1.74), no gene assigned.

TCA cycle VII (acetate-producers)
- L-Malate + Ubiquinone-8 => Oxaloacetate + Ubiquinol-8 in the cytosol. FAD-dependent malate dehydrogenase (EC 1.1.5.4, 1.1.99.16), encoded by FCOL_RS06310.

Oxidoreduction of electron transfer metabolites
- NADH [cytosol] + 4.5 H+ [cytosol] + Ubiquinone-8 [cytosol] <=> NAD [cytosol] + 3.5 H+ [extracellular space] + Ubiquinol-8 [cytosol]. NADH dehydrogenase (ubiquinone-8 & 3.5 protons) (EC 1.6.5.3), encoded by FCOL_RS00110 and FCOL_RS00120 and FCOL_RS00075 and FCOL_RS00080 and FCOL_RS12265 and FCOL_RS00135 and FCOL_RS00115 and FCOL_RS00140 and FCOL_RS00105 and FCOL_RS00085 and FCOL_RS00130 and FCOL_RS00100 and FCOL_RS00095 and FCOL_RS00125 and FCOL_RS00090.

rubber biosynthesis
- Isopentenyldiphosphate + Farnesyldiphosphate => PPi + H+ + trans,trans,cis-Geranylgeranyl diphosphate in the cytosol. Farnesyl diphosphate:Isopentenyl diphosphate farnesyl cistransferase (EC 2.5.1.-), encoded by FCOL_RS04665.

Alanine and Aspartate Metabolism
- H2O + FAD + H+ + D-Alanine <=> NH3 + Pyruvate + FADH2 in the cytosol. D-Amino acid dehydrogenase (EC 1.4.99.1), encoded by FCOL_RS11085.

Butanoate metabolism
- NADH + H+ + Butanal <=> NAD + n-Butanol in the cytosol. rxn02527 (EC 1.1.1.-), encoded by FCOL_RS13300.
- ATP + CoA + Acetoacetate => PPi + AMP + H+ + Acetoacetyl-CoA in the cytosol. Acetoacetate:CoA ligase (AMP-forming) (EC 6.2.1.16), encoded by FCOL_RS00275.

Valine, leucine and isoleucine biosynthesis
- H2O + NAD + L-Isoleucine <=> NADH + NH3 + H+ + 3MOP in the cytosol. L-Isoleucine:NAD+ oxidoreductase(deaminating) (EC 1.4.1.9), encoded by FCOL_RS00585.

Pentose and glucuronate interconversions
- H2O + NADP + 2,5-Dioxopentanoate => NADPH + 2-Oxoglutarate + 2 H+ in the cytosol. 2,5-dioxopentanoate:NADP+ 5-oxidoreductase (EC 1.2.1.26, 1.2.1.3), encoded by FCOL_RS11095.
- UTP + Glucose-1-phosphate => PPi + UDP-glucose in the cytosol. UTP:alpha-D-glucose-1-phosphate uridylyltransferase (EC 2.7.7.9), no gene assigned.

ATP biosynthesis
- ADP [cytosol] + Phosphate [cytosol] + 4 H+ [extracellular space] <=> H2O [cytosol] + ATP [cytosol] + 3 H+ [cytosol]. F(1)-ATPase (EC 3.6.3.14, 7.1.2.2), encoded by FCOL_RS13175 and FCOL_RS13180 and FCOL_RS08405 and FCOL_RS08400 and FCOL_RS08410.

D-Alanine metabolism
- L-Alanine <=> D-Alanine in the cytosol. alanine racemase (EC 5.1.1.1), encoded by FCOL_RS01450.
- ATP + 2 D-Alanine => ADP + Phosphate + H+ + Ala-Ala in the cytosol. D-AlanineD-Alanine ligase (ADP-forming) (EC 6.3.2.4), no gene assigned.

aerobic respiration I (cytochrome c)
- NADH + H+ + Ubiquinone-8 => NAD + Ubiquinol-8 in the cytosol. dihydronicotinamide adenine dinucleotide-coenzyme Q reductase (EC 1.6.5.2, 1.6.5.3, 1.6.5.9), encoded by FCOL_RS06260.
- Succinate + Ubiquinone-8 <=> Fumarate + Ubiquinol-8 in the cytosol. fumarate reductase complex (i.e. FRD, involved in anaerobic respiration, repressed in aerobic respiration) (EC 1.3.5.1, 1.3.99.1), encoded by FCOL_RS09440 or (FCOL_RS09440 and FCOL_RS09445).

Synthesis and degradation of ketone bodies
- HMG-CoA <=> Acetyl-CoA + Acetoacetate in the cytosol. (S)-3-hydroxy-3-methylglutaryl-CoA acetoacetate-lyase (acetyl-CoA-forming) (EC 4.1.3.4), encoded by FCOL_RS02990.
- Succinyl-CoA + Acetoacetate <=> Succinate + Acetoacetyl-CoA in the cytosol. succinyl-CoA:acetoacetate CoA-transferase (EC 2.8.3.5), encoded by FCOL_RS08735 or FCOL_RS08745.

Glycerolipid metabolism
- ATP + Glycerol <=> ADP + H+ + Glycerol-3-phosphate in the cytosol. ATP:glycerol 3-phosphotransferase (EC 2.7.1.30), encoded by FCOL_RS00385.
- H2O + NAD + D-Glyceraldehyde => NADH + 2 H+ + Glycerate in the cytosol. D-Glyceraldehyde:NAD+ oxidoreductase (EC 1.2.1.3), encoded by FCOL_RS01470.

long-chain fatty acid activation
- ATP + CoA + ocdca => PPi + AMP + H+ + strcoa in the cytosol. acyl-coenzyme A ligase (EC 6.2.1.3), encoded by FCOL_RS00275.
- ATP + CoA + Myristic acid => PPi + AMP + H+ + Myristoyl-CoA in the cytosol. acyl-coenzyme A ligase (EC 6.2.1.3), encoded by FCOL_RS00275.

Methionine and cysteine metabolism
- Succinate + H+ + Cystathionine <=> L-Cysteine + O-Succinyl-L-homoserine in the cytosol. O-Succinyl-L-homoserine succinate-lyase (adding cysteine) (EC 2.5.1.48), encoded by FCOL_RS04180.

Valine, leucine, and isoleucine metabolism
- NAD + 3-Hydroxyisobutyrate <=> NADH + H+ + 3-Oxo-2-methylpropanoate in the cytosol. 3-Hydroxy-2-methylpropanoate:NAD+ oxidoreductase (EC 1.1.1.31), encoded by FCOL_RS06020.

Carbon fixation pathways in prokaryotes
- Fumarate + FADH2 => FAD + Succinate + H+ in the cytosol. Succinate:(acceptor) oxidoreductase (EC 1.3.99.1), encoded by FCOL_RS09440 and FCOL_RS09445.

superpathway of cytosolic glycolysis (plants), pyruvate dehydrogenase and TCA cycle
- NAD + CoA + 2-Oxoglutarate <=> NADH + CO2 + Succinyl-CoA in the cytosol. 2-Oxoglutarate dehydrogenase complex (EC 1.2.1.M9, 1.2.4.2, 1.8.1.4), encoded by FCOL_RS09885 or FCOL_RS01205 or FCOL_RS09880.

Nucleotide Metabolism
- AMP + Triphosphate <=> ADP + PPi in the cytosol. adenylate kinase (Inorganic triphosphate), encoded by FCOL_RS11630.

Aminobenzoate degradation
- H2O + 4-Nitrophenyl phosphate => Phosphate + PNP in the cytosol. 4-Nitrophenyl phosphate phosphohydrolase (EC 3.1.3.1, 3.1.3.2, 3.1.3.41), encoded by FCOL_RS12540.

superpathway of histidine, purine, and pyrimidine biosynthesis
- S-Dihydroorotate + Ubiquinone-8 => Orotate + Ubiquinol-8 in the cytosol. (S)-dihydroorotate:quinone oxidoreductase (EC 1.3.3.1, 1.3.5.2), encoded by FCOL_RS02995.

sedoheptulose bisphosphate bypass
- ATP + Sedoheptulose7-phosphate <=> ADP + H+ + Sedoheptulose 1,7-bisphosphate in the cytosol. ATP:Sedoheptulose 7-phosphate 1-phosphotransferase (EC 2.7.1.11), encoded by FCOL_RS06845.

Fatty acid activation
- ATP + CoA + octadecenoate => PPi + AMP + Octadecenoyl-CoA in the cytosol. fatty-acid--CoA ligase (octadecenoate), encoded by FCOL_RS00275.

Alternate Carbon Metabolism
- 2 H+ + UMP + N-Acetyl-D-glucosamine1-phosphate => H2O + UDP-N-acetylglucosamine in the cytosol. UDP-N-acetyl-D-glucosamine pyrophosphohydrolase (periplasm) (EC 3.6.1.45), no gene assigned.

Fatty acid synthesis
- 16 NADPH + 15 H+ + Acetoacetyl-ACP + 7 Malonyl-acyl-carrierprotein- => 8 H2O + 16 NADP + 7 CO2 + 7 ACP + Octadecanoyl-ACP in the cytosol. Fatty acid biosynthesis (n-C18:0), no gene assigned.

L-lysine biosynthesis I
- Pyruvate + L-Aspartate4-semialdehyde => 2 H2O + H+ + Dihydrodipicolinate in the cytosol. L-Aspartate-4-semialdehyde hydro-lyase (adding pyruvate and cyclizing) (EC 4.2.1.52), no gene assigned.

Threonine and Lysine Metabolism
- NADPH + NH3 + 2 H+ + tetrahydrodipicolinate => NADP + meso-2,6-Diaminopimelate in the cytosol. diaminopimelate dehydrogenase, no gene assigned.

Teichoic acid biosynthesis
- Isopentenyldiphosphate + all-trans-Hexaprenyl diphosphate => PPi + H+ + all-trans-Heptaprenyl diphosphate in the cytosol. trans-hexaprenyltranstransferase (EC 2.5.1.-, 2.5.1.30), no gene assigned.

Lipid A-core biosynthesis (E. coli K-12)
- 3 H+ + kdo2-lipid a + ADP-L-glycero-D-manno-heptose => ADP + heptosyl-kdo2-lipidA in the cytosol. heptosyltransferase I (LPS core synthesis) (EC 2.4.-.-), no gene assigned.
- ADP-L-glycero-D-manno-heptose + heptosyl-kdo2-lipidA => ADP + heptosyl-heptosyl-kdo2-lipidA in the cytosol. heptosyltransferase II (LPS core synthesis) (EC 2.-.-.-), no gene assigned.

Transport, extracellular
- Ca2+ [extracellular space] + H+ [cytosol] => Ca2+ [cytosol] + H+ [extracellular space]. calcium transport in/out via proton antiporter (EC 2.A.19.-.-), no gene assigned.

Lipids
- 12 NADPH + Acetyl-CoA + 17 H+ + 6 Malonyl-CoA => 5 H2O + 12 NADP + 7 CoA + 6 CO2 + Myristic acid in the cytosol. b-ketoacyl synthetase (n-C14:0), no gene assigned.

Toluene degradation
- H2O + NADP + p-Hydroxybenzaldehyde => NADPH + 2 H+ + 4-Hydroxybenzoate in the cytosol. 4-Hydroxybenzaldehyde:NADP+ oxidoreductase (EC 1.2.1.7), no gene assigned.